lane122s000607_bin.2.p (franciscozorrilla/soil_auxo): Glycerophospholipid metabolism
Organism: an organism or community that the file does not name
94 reactions and 9 genes.
The model file names no subsystems; reactions are grouped by the subsystem or pathway that their identifiers have in BiGG, VMH, KEGG or MetaCyc, so a group may be only a fragment of its pathway.

reaction | equation | compartment | EC | gene rule | PMID
2-acyl-glycerophospho-ethanolamine acyltransferase (n-C14:0) | 2-Acyl-sn-glycero-3-phosphoethanolamine (n-C14:0) + ATP + Tetradecanoate (n-C14:0) => AMP + Phosphatidylethanolamine (ditetradecanoyl, n-C14:0) + Diphosphate | cytosol | - | NODE_28_length_4696_cov_1_802338_5 | -
2-acyl-glycerophospho-ethanolamine acyltransferase (n-C16:0) | 2-Acyl-sn-glycero-3-phosphoethanolamine (n-C16:0) + ATP + Hexadecanoate (n-C16:0) => AMP + Phosphatidylethanolamine (dihexadecanoyl, n-C16:0) + Diphosphate | cytosol | 2.3.1.40 | NODE_28_length_4696_cov_1_802338_5 | -
2-acyl-glycerophospho-ethanolamine acyltransferase (n-C18:0) | 2-Acyl-sn-glycero-3-phosphoethanolamine (n-C18:0) + ATP + Octadecanoate (n-C18:0) => AMP + Phosphatidylethanolamine (dioctadecanoyl, n-C18:0) + Diphosphate | cytosol | 2.3.1.40 | NODE_28_length_4696_cov_1_802338_5 | -
2-acyl-glycerophospho-ethanolamine acyltransferase (n-C18:1) | 2-Acyl-sn-glycero-3-phosphoethanolamine (n-C18:1) + ATP + Octadecenoate (n-C18:1) => AMP + Phosphatidylethanolamine (dioctadec-11-enoyl, n-C18:1) + Diphosphate | cytosol | - | NODE_28_length_4696_cov_1_802338_5 | -
2-acyl-glycerophospho-glycerol acyltransferase (n-C14:0) | 2-Acyl-sn-glycero-3-phosphoglycerol (n-C14:0) + ATP + Tetradecanoate (n-C14:0) => AMP + Phosphatidylglycerol (ditetradecanoyl, n-C14:0) + Diphosphate | cytosol | - | NODE_28_length_4696_cov_1_802338_5 | -
2-acyl-glycerophospho-glycerol acyltransferase (n-C16:0) | 2-Acyl-sn-glycero-3-phosphoglycerol (n-C16:0) + ATP + Hexadecanoate (n-C16:0) => AMP + Phosphatidylglycerol (dihexadecanoyl, n-C16:0) + Diphosphate | cytosol | - | NODE_28_length_4696_cov_1_802338_5 | -
2-acyl-glycerophospho-glycerol acyltransferase (n-C18:0) | 2-Acyl-sn-glycero-3-phosphoglycerol (n-C18:0) + ATP + Octadecanoate (n-C18:0) => AMP + Phosphatidylglycerol (dioctadecanoyl, n-C18:0) + Diphosphate | cytosol | - | NODE_28_length_4696_cov_1_802338_5 | -
2-acyl-glycerophospho-glycerol acyltransferase (n-C18:1) | 2-Acyl-sn-glycero-3-phosphoglycerol (n-C18:1) + ATP + Octadecenoate (n-C18:1) => AMP + Phosphatidylglycerol (dioctadec-11-enoyl, n-C18:1) + Diphosphate | cytosol | - | NODE_28_length_4696_cov_1_802338_5 | -
Acyl-(acyl carrier protein):phosphate acyltransferase (C12:0) | Dodecanoyl-ACP (n-C12:0ACP) + H+ + Phosphate => Acyl carrier protein + Dodecanoly-phosphate (n-C12:0) | cytosol | - | NODE_162_length_2778_cov_1_358386_4 or NODE_316_length_2048_cov_1_594115_3 | -
Acyl-phosphate:glycerol-3-phosphate acyltransferase (C12:0) | Dodecanoly-phosphate (n-C12:0) + Glycerol 3-phosphate => 1-dodecanoyl-sn-glycerol 3-phosphate + H+ + Phosphate | cytosol | - | NODE_322_length_2037_cov_0_710204_3 | -
1-tetradecanoyl-sn-glycerol 3-phosphate O-acyltransferase (n-C12:0) | 1-dodecanoyl-sn-glycerol 3-phosphate + Dodecanoyl-ACP (n-C12:0ACP) => Acyl carrier protein + 1,2-didodecanoyl-sn-glycerol 3-phosphate | cytosol | 2.3.1.51 | - | -
CDP-diacylglycerol synthetase (n-C12:0) | CTP + H+ + 1,2-didodecanoyl-sn-glycerol 3-phosphate => CDP-1,2-didodecanoylglycerol + Diphosphate | cytosol | 2.7.7.41 | NODE_424_length_1785_cov_1_474239_1 | -
Phosphatidylglycerol synthase (n-C12:0) | CDP-1,2-didodecanoylglycerol + Glycerol 3-phosphate => CMP + H+ + Phosphatidylglycerophosphate (didodecanoyl, n-C12:0) | cytosol | 2.7.8.5 | NODE_433_length_1772_cov_0_903835_2 | -
Phosphatidate phosphatase (n-C12:0) | H2O + 1,2-didodecanoyl-sn-glycerol 3-phosphate => 1,2-Diacyl-sn-glycerol (didodecanoyl, n-C12:0) + Phosphate | cytosol | - | - | -
Diacylglycerol kinase (n-C12:0) | 1,2-Diacyl-sn-glycerol (didodecanoyl, n-C12:0) + ATP => ADP + H+ + 1,2-didodecanoyl-sn-glycerol 3-phosphate | cytosol | - | NODE_286_length_2132_cov_1_554258_1 | -
Acyl-(acyl carrier protein):phosphate acyltransferase (C14:1) | H+ + Phosphate + Cis-tetradec-7-enoyl-[acyl-carrier protein] (n-C14:1) => Acyl carrier protein + Tetradecanoyl-phosphate (n-C14:1) | cytosol | - | NODE_162_length_2778_cov_1_358386_4 or NODE_316_length_2048_cov_1_594115_3 | -
Acyl-phosphate:glycerol-3-phosphate acyltransferase (C14:1) | Glycerol 3-phosphate + Tetradecanoyl-phosphate (n-C14:1) => 1-tetradec-7-enoyl-sn-glycerol 3-phosphate + H+ + Phosphate | cytosol | - | NODE_322_length_2037_cov_0_710204_3 | -
1-tetradec-7-enoyl-sn-glycerol 3-phosphate O-acyltransferase (n-C14:1) | 1-tetradec-7-enoyl-sn-glycerol 3-phosphate + Cis-tetradec-7-enoyl-[acyl-carrier protein] (n-C14:1) => Acyl carrier protein + 1,2-ditetradec-7-enoyl-sn-glycerol 3-phosphate | cytosol | 2.3.1.51 | - | -
CDP-diacylglycerol synthetase (n-C14:1) | CTP + H+ + 1,2-ditetradec-7-enoyl-sn-glycerol 3-phosphate => CDP-1,2-ditetradec-7-enoylglycerol + Diphosphate | cytosol | 2.7.7.41 | - | -
Phosphatidylglycerol synthase (n-C14:1) | CDP-1,2-ditetradec-7-enoylglycerol + Glycerol 3-phosphate => CMP + H+ + Phosphatidylglycerophosphate (ditetradec-7-enoyl, n-C14:1) | cytosol | - | NODE_433_length_1772_cov_0_903835_2 | -
Acyl-(acyl carrier protein):phosphate acyltransferase (C16:1) | H+ + Cis-hexadec-9-enoyl-[acyl-carrier protein] (n-C16:1) + Phosphate => Acyl carrier protein + Hexadecanoyl-phosphate (n-C16:1) | cytosol | - | NODE_162_length_2778_cov_1_358386_4 or NODE_316_length_2048_cov_1_594115_3 | -
Acyl-phosphate:glycerol-3-phosphate acyltransferase (C16:1) | Glycerol 3-phosphate + Hexadecanoyl-phosphate (n-C16:1) => 1-hexadec-9-enoyl-sn-glycerol 3-phosphate + H+ + Phosphate | cytosol | - | NODE_322_length_2037_cov_0_710204_3 | -
1-hexadec-7-enoyl-sn-glycerol 3-phosphate O-acyltransferase (n-C16:1) | 1-hexadec-9-enoyl-sn-glycerol 3-phosphate + Cis-hexadec-9-enoyl-[acyl-carrier protein] (n-C16:1) => Acyl carrier protein + 1,2-dihexadec-9-enoyl-sn-glycerol 3-phosphate | cytosol | 2.3.1.51 | - | -
CDP-diacylglycerol synthetase (n-C16:1) | CTP + H+ + 1,2-dihexadec-9-enoyl-sn-glycerol 3-phosphate => CDP-1,2-dihexadec-9-enoylglycerol + Diphosphate | cytosol | 2.7.7.41 | NODE_424_length_1785_cov_1_474239_1 | -
Phosphatidylglycerol synthase (n-C16:1) | CDP-1,2-dihexadec-9-enoylglycerol + Glycerol 3-phosphate => CMP + H+ + Phosphatidylglycerophosphate (dihexadec-9-enoyl, n-C16:1) | cytosol | 2.7.8.5 | NODE_433_length_1772_cov_0_903835_2 | -
Diacylglycerol kinase (n-C14:0) | 1,2-Diacyl-sn-glycerol (ditetradecanoyl, n-C14:0) + ATP => ADP + H+ + 1,2-ditetradecanoyl-sn-glycerol 3-phosphate | cytosol | - | NODE_286_length_2132_cov_1_554258_1 | -
CDP-diacylglycerol synthetase (n-C14:0) | CTP + H+ + 1,2-ditetradecanoyl-sn-glycerol 3-phosphate => CDP-1,2-ditetradecanoylglycerol + Diphosphate | cytosol | 2.7.7.41 | NODE_424_length_1785_cov_1_474239_1 | -
Phosphatidylglycerol synthase (n-C14:0) | CDP-1,2-ditetradecanoylglycerol + Glycerol 3-phosphate => CMP + H+ + Phosphatidylglycerophosphate (ditetradecanoyl, n-C14:0) | cytosol | - | NODE_433_length_1772_cov_0_903835_2 | -
Diacylglycerol kinase (n-C14:1) | 1,2-Diacyl-sn-glycerol (ditetradec-7-enoyl, n-C14:1) + ATP => ADP + H+ + 1,2-ditetradec-7-enoyl-sn-glycerol 3-phosphate | cytosol | - | NODE_286_length_2132_cov_1_554258_1 | -
Diacylglycerol kinase (n-C16:0) | 1,2-Diacyl-sn-glycerol (dihexadecanoyl, n-C16:0) + ATP => ADP + H+ + 1,2-dihexadecanoyl-sn-glycerol 3-phosphate | cytosol | 2.7.1.107 | NODE_286_length_2132_cov_1_554258_1 | -
CDP-diacylglycerol synthetase (n-C16:0) | CTP + H+ + 1,2-dihexadecanoyl-sn-glycerol 3-phosphate => CDP-1,2-dihexadecanoylglycerol + Diphosphate | cytosol | 2.7.7.41 | NODE_424_length_1785_cov_1_474239_1 | -
Phosphatidylglycerol synthase (n-C16:0) | CDP-1,2-dihexadecanoylglycerol + Glycerol 3-phosphate => CMP + H+ + Phosphatidylglycerophosphate (dihexadecanoyl, n-C16:0) | cytosol | 2.7.8.5 | NODE_433_length_1772_cov_0_903835_2 | -
Diacylglycerol kinase (n-C16:1) | 1,2-Diacyl-sn-glycerol (dihexadec-9-enoyl, n-C16:1) + ATP => ADP + H+ + 1,2-dihexadec-9-enoyl-sn-glycerol 3-phosphate | cytosol | - | NODE_286_length_2132_cov_1_554258_1 | -
Diacylglycerol kinase (n-C18:0) | 1,2-Diacyl-sn-glycerol (dioctadecanoyl, n-C18:0) + ATP => ADP + H+ + 1,2-dioctadecanoyl-sn-glycerol 3-phosphate | cytosol | - | NODE_286_length_2132_cov_1_554258_1 | -
CDP-diacylglycerol synthetase (n-C18:0) | CTP + H+ + 1,2-dioctadecanoyl-sn-glycerol 3-phosphate => CDP-1,2-dioctadecanoylglycerol + Diphosphate | cytosol | 2.7.7.41 | NODE_424_length_1785_cov_1_474239_1 | -
Phosphatidylglycerol synthase (n-C18:0) | CDP-1,2-dioctadecanoylglycerol + Glycerol 3-phosphate => CMP + H+ + Phosphatidylglycerophosphate (dioctadecanoyl, n-C18:0) | cytosol | 2.7.8.5 | NODE_433_length_1772_cov_0_903835_2 | -
Diacylglycerol kinase (n-C18:1) | 1,2-Diacyl-sn-glycerol (dioctadec-11-enoyl, n-C18:1) + ATP => ADP + H+ + 1,2-dioctadec-11-enoyl-sn-glycerol 3-phosphate | cytosol | - | NODE_286_length_2132_cov_1_554258_1 | -
CDP-diacylglycerol synthetase (n-C18:1) | CTP + H+ + 1,2-dioctadec-11-enoyl-sn-glycerol 3-phosphate => CDP-1,2-dioctadec-11-enoylglycerol + Diphosphate | cytosol | 2.7.7.41 | NODE_424_length_1785_cov_1_474239_1 | -
Phosphatidylglycerol synthase (n-C18:1) | CDP-1,2-dioctadec-11-enoylglycerol + Glycerol 3-phosphate => CMP + H+ + Phosphatidylglycerophosphate (dioctadec-11-enoyl, n-C18:1) | cytosol | 2.7.8.5 | NODE_433_length_1772_cov_0_903835_2 | -
Glycerol 3 phosphate dehydrogenase  NAD | Dihydroxyacetone phosphate + H+ + NADH <=> Glycerol 3-phosphate + NAD+ | cytosol | 1.1.1.8, 1.1.1.94 | NODE_133_length_2951_cov_1_527488_1 or NODE_152_length_2840_cov_1_471227_3 | -
Glycerol-3-phosphate acyltransferase (C12:0) | Dodecanoyl-ACP (n-C12:0ACP) + Glycerol 3-phosphate => 1-dodecanoyl-sn-glycerol 3-phosphate + Acyl carrier protein | cytosol | 2.3.1.15 | NODE_162_length_2778_cov_1_358386_4 or NODE_316_length_2048_cov_1_594115_3 | -
Glycerol-3-phosphate acyltransferase (C14:1) | Glycerol 3-phosphate + Cis-tetradec-7-enoyl-[acyl-carrier protein] (n-C14:1) => 1-tetradec-7-enoyl-sn-glycerol 3-phosphate + Acyl carrier protein | cytosol | 2.3.1.15 | NODE_162_length_2778_cov_1_358386_4 | -
Glycerol-3-phosphate acyltransferase (C16:1) | Glycerol 3-phosphate + Cis-hexadec-9-enoyl-[acyl-carrier protein] (n-C16:1) => 1-hexadec-9-enoyl-sn-glycerol 3-phosphate + Acyl carrier protein | cytosol | 2.3.1.15 | NODE_162_length_2778_cov_1_358386_4 or NODE_316_length_2048_cov_1_594115_3 | -
Lysophospholipase L2 (2-acylglycerophosphotidate, n-C14:1) | 2-tetradec-7-enoyl-sn-glycerol 3-phosphate + H2O => Glycerol 3-phosphate + 2 H+ + Tetradecenoate (n-C14:1) | cytosol | 3.1.1.5 | - | -
2-acyl-glycerophospho-ethanolamine acyltransferase (n-C14:1) | 2-Acyl-sn-glycero-3-phosphoethanolamine (n-C14:1) + ATP + Tetradecenoate (n-C14:1) => AMP + Phosphatidylethanolamine (ditetradec-7-enoyl, n-C14:1) + Diphosphate | cytosol | - | NODE_28_length_4696_cov_1_802338_5 | -
2-acyl-glycerophospho-glycerol acyltransferase (n-C14:1) | 2-Acyl-sn-glycero-3-phosphoglycerol (n-C14:1) + ATP + Tetradecenoate (n-C14:1) => AMP + Phosphatidylglycerol (ditetradec-7-enoyl, n-C14:1) + Diphosphate | cytosol | - | NODE_28_length_4696_cov_1_802338_5 | -
Lysophospholipase L2 (2-acylglycerophosphotidate, n-C16:1) | 2-hexadec-9-enoyl-sn-glycerol 3-phosphate + H2O => Glycerol 3-phosphate + 2 H+ + Hexadecenoate (n-C16:1) | cytosol | - | - | -
2-acyl-glycerophospho-ethanolamine acyltransferase (n-C16:1) | 2-Acyl-sn-glycero-3-phosphoethanolamine (n-C16:1) + ATP + Hexadecenoate (n-C16:1) => AMP + Phosphatidylethanolamine (dihexadec-9enoyl, n-C16:1) + Diphosphate | cytosol | - | NODE_28_length_4696_cov_1_802338_5 | -
2-acyl-glycerophospho-glycerol acyltransferase (n-C16:1) | 2-Acyl-sn-glycero-3-phosphoglycerol (n-C16:1) + ATP + Hexadecenoate (n-C16:1) => AMP + Phosphatidylglycerol (dihexadec-9-enoyl, n-C16:1) + Diphosphate | cytosol | - | NODE_28_length_4696_cov_1_802338_5 | -
Lysophospholipase L2 (2-acylglycerophosphoglycerol, n-C12:0) | 2-Acyl-sn-glycero-3-phosphoglycerol (n-C12:0) + H2O => Dodecanoate (n-C12:0) + Glycerophosphoglycerol + H+ | cytosol | - | - | -
2-acyl-glycerophospho-ethanolamine acyltransferase (n-C12:0) | 2-Acyl-sn-glycero-3-phosphoethanolamine (n-C12:0) + ATP + Dodecanoate (n-C12:0) => AMP + Phosphatidylethanolamine (didodecanoyl, n-C12:0) + Diphosphate | cytosol | - | NODE_28_length_4696_cov_1_802338_5 | -
2-acyl-glycerophospho-glycerol acyltransferase (n-C12:0) | 2-Acyl-sn-glycero-3-phosphoglycerol (n-C12:0) + ATP + Dodecanoate (n-C12:0) => AMP + Phosphatidylglycerol (didodecanoyl, n-C12:0) + Diphosphate | cytosol | - | NODE_28_length_4696_cov_1_802338_5 | -
Glycerophosphodiester phosphodiesterase (Glycerophosphoglycerol) | Glycerophosphoglycerol + H2O => Glycerol 3-phosphate + Glycerol + H+ | cytosol | 3.1.4.46 | - | -
Phosphatidate phosphatase (periplasmic, n-C14:1) | H2O + 1,2-ditetradec-7-enoyl-sn-glycerol 3-phosphate => 1,2-Diacyl-sn-glycerol (ditetradec-7-enoyl, n-C14:1) + Phosphate | periplasm | - | - | -
Phosphatidylglycerol phosphate phosphatase (periplasm, n-C14:0) | H2O + Phosphatidylglycerophosphate (didodecanoyl, n-C12:0) => Phosphatidylglycerol (didodecanoyl, n-C12:0) + Phosphate | periplasm | 3.1.3.27 | - | -
Phospholipase A1 (phosphatidylglycerol, n-C12:0) (periplasm) | H2O + Phosphatidylglycerol (didodecanoyl, n-C12:0) => 2-Acyl-sn-glycero-3-phosphoglycerol (n-C12:0) + Dodecanoate (n-C12:0) + H+ | periplasm | - | - | -
Phosphatidylglycerol phosphate phosphatase (periplasm, n-C14:0) | H2O + Phosphatidylglycerophosphate (ditetradecanoyl, n-C14:0) => Phosphatidylglycerol (ditetradecanoyl, n-C14:0) + Phosphate | periplasm | - | - | -
Cardiolipin synthase (periplasmic, n-C14:0) | 2 Phosphatidylglycerol (ditetradecanoyl, n-C14:0) <=> Cardiolipin (tetratetradecanoyl, n-C14:0) + Glycerol | periplasm | - | - | -
Cardiolipin hydrolase (periplasm, n-C14:0) | Cardiolipin (tetratetradecanoyl, n-C14:0) + H2O => H+ + 1,2-ditetradecanoyl-sn-glycerol 3-phosphate + Phosphatidylglycerol (ditetradecanoyl, n-C14:0) | periplasm | - | - | -
Phosphatidate phosphatase (periplasmic, n-C14:0) | H2O + 1,2-ditetradecanoyl-sn-glycerol 3-phosphate => 1,2-Diacyl-sn-glycerol (ditetradecanoyl, n-C14:0) + Phosphate | periplasm | - | - | -
Phospholipase A1 (phosphatidylglycerol, n-C14:0) (periplasm) | H2O + Phosphatidylglycerol (ditetradecanoyl, n-C14:0) => 2-Acyl-sn-glycero-3-phosphoglycerol (n-C14:0) + H+ + Tetradecanoate (n-C14:0) | periplasm | - | - | -
Cardiolipin synthase (periplasmic, n-C16:0) | 2 Phosphatidylglycerol (dihexadecanoyl, n-C16:0) <=> Cardiolipin (tetrahexadecanoyl, n-C16:0) + Glycerol | periplasm | - | - | -
Cardiolipin hydrolase (periplasm, n-C16:0) | Cardiolipin (tetrahexadecanoyl, n-C16:0) + H2O => H+ + 1,2-dihexadecanoyl-sn-glycerol 3-phosphate + Phosphatidylglycerol (dihexadecanoyl, n-C16:0) | periplasm | - | - | -
Phosphatidate phosphatase (periplasmic, n-C16:0) | H2O + 1,2-dihexadecanoyl-sn-glycerol 3-phosphate => 1,2-Diacyl-sn-glycerol (dihexadecanoyl, n-C16:0) + Phosphate | periplasm | 3.1.3.4 | - | -
Phospholipase A1 (phosphatidylglycerol, n-C16:0) (periplasm) | H2O + Phosphatidylglycerol (dihexadecanoyl, n-C16:0) => 2-Acyl-sn-glycero-3-phosphoglycerol (n-C16:0) + H+ + Hexadecanoate (n-C16:0) | periplasm | - | - | -
Cardiolipin synthase (periplasmic, n-C16:1) | 2 Phosphatidylglycerol (dihexadec-9-enoyl, n-C16:1) <=> Cardiolipin (tetrahexadec-9-enoyl, n-C16:1) + Glycerol | periplasm | - | - | -
Cardiolipin hydrolase (periplasm, n-C16:1) | Cardiolipin (tetrahexadec-9-enoyl, n-C16:1) + H2O => H+ + 1,2-dihexadec-9-enoyl-sn-glycerol 3-phosphate + Phosphatidylglycerol (dihexadec-9-enoyl, n-C16:1) | periplasm | - | - | -
Phosphatidate phosphatase (periplasmic, n-C16:1) | H2O + 1,2-dihexadec-9-enoyl-sn-glycerol 3-phosphate => 1,2-Diacyl-sn-glycerol (dihexadec-9-enoyl, n-C16:1) + Phosphate | periplasm | - | - | -
Phospholipase A1 (phosphatidate, n-C16:1) (periplasm) | H2O + 1,2-dihexadec-9-enoyl-sn-glycerol 3-phosphate => 2-hexadec-9-enoyl-sn-glycerol 3-phosphate + Hexadecenoate (n-C16:1) | periplasm | - | - | -
Phospholipase A1 (phosphatidylglycerol, n-C16:1) (periplasm) | H2O + Phosphatidylglycerol (dihexadec-9-enoyl, n-C16:1) => 2-Acyl-sn-glycero-3-phosphoglycerol (n-C16:1) + H+ + Hexadecenoate (n-C16:1) | periplasm | - | - | -
Cardiolipin synthase (periplasmic, n-C18:0) | 2 Phosphatidylglycerol (dioctadecanoyl, n-C18:0) <=> Cardiolipin (tetraoctadecanoyl, n-C18:0) + Glycerol | periplasm | - | - | -
Cardiolipin hydrolase (periplasm, n-C18:0) | Cardiolipin (tetraoctadecanoyl, n-C18:0) + H2O => H+ + 1,2-dioctadecanoyl-sn-glycerol 3-phosphate + Phosphatidylglycerol (dioctadecanoyl, n-C18:0) | periplasm | - | - | -
Phosphatidate phosphatase (periplasmic, n-C18:0) | H2O + 1,2-dioctadecanoyl-sn-glycerol 3-phosphate => 1,2-Diacyl-sn-glycerol (dioctadecanoyl, n-C18:0) + Phosphate | periplasm | - | - | -
Phospholipase A1 (phosphatidylglycerol, n-C18:0) (periplasm) | H2O + Phosphatidylglycerol (dioctadecanoyl, n-C18:0) => 2-Acyl-sn-glycero-3-phosphoglycerol (n-C18:0) + H+ + Octadecanoate (n-C18:0) | periplasm | - | - | -
Cardiolipin synthase (periplasmic, n-C18:1) | 2 Phosphatidylglycerol (dioctadec-11-enoyl, n-C18:1) <=> Cardiolipin (tetraoctadec-11-enoyl, n-C18:1) + Glycerol | periplasm | - | - | -
Cardiolipin hydrolase (periplasm, n-C18:1) | Cardiolipin (tetraoctadec-11-enoyl, n-C18:1) + H2O => H+ + 1,2-dioctadec-11-enoyl-sn-glycerol 3-phosphate + Phosphatidylglycerol (dioctadec-11-enoyl, n-C18:1) | periplasm | - | - | -
Phosphatidate phosphatase (periplasmic, n-C18:1) | H2O + 1,2-dioctadec-11-enoyl-sn-glycerol 3-phosphate => 1,2-Diacyl-sn-glycerol (dioctadec-11-enoyl, n-C18:1) + Phosphate | periplasm | - | - | -
Phospholipase A1 (phosphatidylglycerol, n-C18:1) (periplasm) | H2O + Phosphatidylglycerol (dioctadec-11-enoyl, n-C18:1) => 2-Acyl-sn-glycero-3-phosphoglycerol (n-C18:1) + H+ + Octadecenoate (n-C18:1) | periplasm | - | - | -
Phosphatidylglycerol phosphate phosphatase (periplasm, n-C14:1) | H2O + Phosphatidylglycerophosphate (ditetradec-7-enoyl, n-C14:1) => Phosphatidylglycerol (ditetradec-7-enoyl, n-C14:1) + Phosphate | periplasm | - | - | -
Phospholipase A1 (phosphatidylglycerol, n-C14:1) (periplasm) | H2O + Phosphatidylglycerol (ditetradec-7-enoyl, n-C14:1) => 2-Acyl-sn-glycero-3-phosphoglycerol (n-C14:1) + H+ + Tetradecenoate (n-C14:1) | periplasm | - | - | -
Phospholipase A2 (phosphatidylglycerol, n-C14:1) (periplasm) | H2O + Phosphatidylglycerol (ditetradec-7-enoyl, n-C14:1) => 1-Acyl-sn-glycero-3-phosphoglycerol (n-C14:1) + H+ + Tetradecenoate (n-C14:1) | periplasm | - | - | -
Lysophospholipase L1 (2-acylglycerophosphoglycerol, n-C14:1) (periplasm) | 1-Acyl-sn-glycero-3-phosphoglycerol (n-C14:1) + H2O => Glycerophosphoglycerol + H+ + Tetradecenoate (n-C14:1) | periplasm | - | - | -
Phosphatidylglycerol phosphate phosphatase (periplasm, n-C16:0) | H2O + Phosphatidylglycerophosphate (dihexadecanoyl, n-C16:0) => Phosphatidylglycerol (dihexadecanoyl, n-C16:0) + Phosphate | periplasm | 3.1.3.27 | - | -
Phosphatidylglycerol phosphate phosphatase (periplasm, n-C16:1) | H2O + Phosphatidylglycerophosphate (dihexadec-9-enoyl, n-C16:1) => Phosphatidylglycerol (dihexadec-9-enoyl, n-C16:1) + Phosphate | periplasm | 3.1.3.27 | - | -
Phosphatidylglycerol phosphate phosphatase (periplasm, n-C18:0) | H2O + Phosphatidylglycerophosphate (dioctadecanoyl, n-C18:0) => Phosphatidylglycerol (dioctadecanoyl, n-C18:0) + Phosphate | periplasm | 3.1.3.27 | - | -
Phosphatidylglycerol phosphate phosphatase (periplasm, n-C18:1) | H2O + Phosphatidylglycerophosphate (dioctadec-11-enoyl, n-C18:1) => Phosphatidylglycerol (dioctadec-11-enoyl, n-C18:1) + Phosphate | periplasm | 3.1.3.27 | - | -
Phospholipase A1 (phosphatidate, n-C14:1) (periplasm) | H2O + 1,2-ditetradec-7-enoyl-sn-glycerol 3-phosphate => 2-tetradec-7-enoyl-sn-glycerol 3-phosphate + Tetradecenoate (n-C14:1) | periplasm | 3.1.1.32 | - | -
Phospholipase A1 (phosphatidylethanolamine, n-C12:0) (periplasm) | H2O + Phosphatidylethanolamine (didodecanoyl, n-C12:0) => 2-Acyl-sn-glycero-3-phosphoethanolamine (n-C12:0) + Dodecanoate (n-C12:0) + H+ | periplasm | - | - | -
Phospholipase A1 (phosphatidylethanolamine, n-C14:0) (periplasm) | H2O + Phosphatidylethanolamine (ditetradecanoyl, n-C14:0) => 2-Acyl-sn-glycero-3-phosphoethanolamine (n-C14:0) + H+ + Tetradecanoate (n-C14:0) | periplasm | - | - | -
Phospholipase A1 (phosphatidylethanolamine, n-C14:1) (periplasm) | H2O + Phosphatidylethanolamine (ditetradec-7-enoyl, n-C14:1) => 2-Acyl-sn-glycero-3-phosphoethanolamine (n-C14:1) + H+ + Tetradecenoate (n-C14:1) | periplasm | - | - | -
Phospholipase A1 (phosphatidylethanolamine, n-C16:1) (periplasm) | H2O + Phosphatidylethanolamine (dihexadec-9enoyl, n-C16:1) => 2-Acyl-sn-glycero-3-phosphoethanolamine (n-C16:1) + H+ + Hexadecenoate (n-C16:1) | periplasm | - | - | -
Phospholipase A1 (phosphatidylethanolamine, n-C18:1) (periplasm) | H2O + Phosphatidylethanolamine (dioctadec-11-enoyl, n-C18:1) => 2-Acyl-sn-glycero-3-phosphoethanolamine (n-C18:1) + H+ + Octadecenoate (n-C18:1) | periplasm | - | - | -
Phospholipase A2 (phosphatidate, n-C12:0) (periplasm) | H2O + 1,2-didodecanoyl-sn-glycerol 3-phosphate => 1-dodecanoyl-sn-glycerol 3-phosphate + Dodecanoate (n-C12:0) + H+ | periplasm | 3.1.1.4 | - | -
Lysophospholipase L1 (2-acylglycerophosphotidate, n-C12:0) (periplasm) | 1-dodecanoyl-sn-glycerol 3-phosphate + H2O => Dodecanoate (n-C12:0) + Glycerol 3-phosphate + H+ | periplasm | 3.1.1.5 | - | -